Alanine and Aspartate Metabolism in Kurthia massiliensis JC30T
Subsystem of EMBL GEMs Kurthia massiliensis JC30T, a genome-scale metabolic model of Kurthia massiliensis JC30T. It holds 6 reactions and 7 genes.
The model file names no subsystems; reactions are grouped by the subsystem or pathway that their identifiers have in BiGG, VMH, KEGG or MetaCyc, so a group may be only a fragment of its pathway.

reaction | equation | compartment | EC | gene rule | PMID
ALAR: Alanine racemase | L-Alanine ⇌ D-Alanine | cytosol | 5.1.1.1 | WP_010290620.1 | -
ALATA_L: L-alanine transaminase | 2-Oxoglutarate + L-Alanine ⇌ L-Glutamate + Pyruvate | cytosol | 2.6.1.2 | WP_010288893.1 | -
ASPTA: Aspartate transaminase | 2-Oxoglutarate + L-Aspartate ⇌ L-Glutamate + Oxaloacetate | cytosol | 2.6.1.1 | WP_010287371.1 or WP_010287719.1 | -
ASPTA6: E L-alanine-alpha-keto acid aminotransferase | L-Alanine + Oxaloacetate ⇌ L-Aspartate + Pyruvate | cytosol | 2.6.1.12 | WP_010290286.1 | -
ASPT: L-aspartase | L-Aspartate → Fumarate + Ammonium | cytosol | 4.3.1.1 | WP_010288581.1 | -
ASNN: L-asparaginase | L-Asparagine + H2O → L-Aspartate + Ammonium | cytosol | 3.5.1.38 | WP_026021964.1 | -